A KEGG organism pathway
Organism: Rhizobium sp. C104 (Prokaryotes > Bacteria > Alphaproteobacteria > Rhizobium)
Projected from a reference pathway through KEGG orthologs, so not all of it need apply to this organism.
Only part of this genome's gene assignments is listed here.

## Genes
* dnaN (MF410_17575): DNA polymerase III subunit beta [K02338; EC 2.7.7.7]
* mutS (MF410_17185): DNA mismatch repair protein MutS [K03555]
* mutL (MF410_14555): DNA mismatch repair protein MutL [K03572]
* xseA (MF410_17800): exodeoxyribonuclease VII large subunit [K03601; EC 3.1.11.6]
* recJ (MF410_09090): single-stranded-DNA-specific exonuclease [K07462; EC 3.1.-.-]

This pathway is Mismatch repair - Rhizobium sp. C104.
KEGG pathway rhic03430
Class: Genetic Information Processing > Replication and repair
